# Cardiolipin Biosynthesis CL(11:0/11:0/12:0/i-17:0) (SMP0606123)

Organism: Rattus norvegicus
Category: Metabolite Pathway / Metabolic
Propagated by homology from SMP0182476

## Summary
Cardiolipin (CL) is an important component of the inner mitochondrial membrane where it constitutes about 20% of the total lipid composition. It is essential for the optimal function of numerous enzymes that are involved in mitochondrial energy metabolism (Wikipedia). Cardiolipin biosynthesis occurs mainly in the mitochondria, but there also exists an alternative synthesis route for CDP-diacylglycerol that takes place in the endoplasmic reticulum. This second route may supplement this pathway. All membrane-localized enzymes are coloured dark green in the image. First, dihydroxyacetone phosphate (or glycerone phosphate) from glycolysis is used by the cytosolic enzyme glycerol-3-phosphate dehydrogenase [NAD(+)] to synthesize sn-glycerol 3-phosphate. Second, the mitochondrial outer membrane enzyme glycerol-3-phosphate acyltransferase esterifies an acyl-group to the sn-1 position of sn-glycerol 3-phosphate to form 1-acyl-sn-glycerol 3-phosphate (lysophosphatidic acid or LPA). Third, the enzyme 1-acyl-sn-glycerol-3-phosphate acyltransferase converts LPA into phosphatidic acid (PA or 1,2-diacyl-sn-glycerol 3-phosphate) by esterifying an acyl-group to the sn-2 position of the glycerol backbone. PA is then transferred to the inner mitochondrial membrane to continue cardiolipin synthesis. Fourth, magnesium-dependent phosphatidate cytidylyltransferase catalyzes the conversion of PA into CDP-diacylglycerol. Fifth, CDP-diacylglycerol--glycerol-3-phosphate 3-phosphatidyltransferase synthesizes phosphatidylglycerophosphate (PGP). Sixth, phosphatidylglycerophosphatase and protein-tyrosine phosphatase dephosphorylates PGP to form phosphatidylglycerol (PG). Last, cardiolipin synthase catalyzes the synthesis of cardiolipin by transferring a phosphatidyl group from a second CDP-diacylglycerol to PG. It requires a divalent metal cation cofactor.

## References
PMID 15057822, PMID 22673903, PMID 15489334, PMID 15632090